Galactose metabolism in Saccharomyces cerevisiae S288C
Subsystem of iMM904SL (BioSystemsUM/MEWpy), a genome-scale metabolic model of Saccharomyces cerevisiae S288C. It holds 10 reactions and 7 genes.
The model file names no subsystems; reactions are grouped by the subsystem or pathway that their identifiers have in BiGG, VMH, KEGG or MetaCyc, so a group may be only a fragment of its pathway.

1. Melibiitol galactohydrolase (MELTGH), EC 3.2.1.22
   melibiitol + H2O ⇌ D Sorbitol + D Galactose  (cytoplasm)
   Genes: YBR184W

2. Galactosylglycerol galactohydrolase (GGLGH), EC 3.2.1.22
   H2O + Galactosylglycerol ⇌ Glycerol + D Galactose  (cytoplasm)
   Genes: YBR184W

3. 1 alpha D Galactosyl myo inositol galactohydrolase (GALIGH), EC 3.2.1.22
   1 alpha D Galactosyl myo inositol + H2O ⇌ myo Inositol + D Galactose  (cytoplasm)
   Genes: YBR184W

4. Epimelibiose galactohydrolase (EPMGH), EC 3.2.1.22
   Epimelibiose + H2O ⇌ D Mannose + D Galactose  (cytoplasm)
   Genes: YBR184W

5. GALK, EC 2.7.1.6
   ATP + D Galactose → alpha D Galactose 1 phosphate + ADP + H  (cytoplasm)
   Genes: GAL1 [YBR020W]

6. Galactose 1 phosphate uridylyltransferase (GALT), EC 2.7.7.10
   UTP + alpha D Galactose 1 phosphate + H ⇌ Diphosphate + UDPgalactose  (cytoplasm)
   Genes: GAL7 [YBR018C]

7. Raffinose galactohydrolase (RAFGH), EC 3.2.1.22
   Raffinose + H2O → Sucrose + D Galactose  (cytoplasm)
   Genes: YBR184W

8. Alpha D glucoside glucohydrase (DGGH), EC 3.2.1.20, 3.2.1.22
   H2O + D Gal alpha 1 6D Glucose → D Glucose + D Galactose  (cytoplasm)
   Genes: IMA4 [YJL221C]

9. Sucrose hydrolyzing enxyme  extracellular (SUCRe), EC 3.2.1.26
   H2O + Sucrose → D Glucose + D Fructose  (extracellular)
   Genes: SUC2 [YIL162W]

10. GALU, EC 2.7.7.9
   UTP + D Glucose 1 phosphate + H ⇌ Diphosphate + UDPglucose  (cytoplasm)
   Genes: UGP1 [YKL035W] or YHL012W